964.22 (emmamglass/ProbioticsAndWomensHealth): Inositol phosphate metabolism
Organism: Herbaspirillum seropedicae
8 reactions and 8 genes.
The model file names no subsystems; reactions are grouped by the subsystem or pathway that their identifiers have in BiGG, VMH, KEGG or MetaCyc, so a group may be only a fragment of its pathway.
Identifiers like hse:Hsero_2427 are KEGG genes, often of other species, which seem to stand in for this genome's matching genes.

1. ATP:5-dehydro-2-deoxy-D-gluconate 6-phosphotransferase (rxn03023_c), EC 2.7.1.92
   5-Dehydro-2-deoxy-D-gluconate + ATP <=> DKHP + ADP + H+  (cytosol)
   Genes: hse:Hsero_2427

2. 5-Deoxy-Glucuranate Isomerase (rxn12146_c), EC 5.3.1.-
   5-Deoxy glucuronic acid <=> DKH  (cytosol)
   Genes: hse:Hsero_2430

3. D-Chiro-Inositol:Nad+ Oxidoreductase (rxn16798_c), EC 1.1.1.18, 1.1.1.369
   (+)-chiro-inositol + NAD <=> (2R,3R,4S,5S,6R)-2,3,4,5,6-pentahydroxycyclohexanone + NADH + H+  (cytosol)
   Genes: hse:Hsero_2421 or hse:Hsero_2422

4. 2,4,6/3,5-pentahydroxycyclohexanone 2-isomerase (rxn16799_c), EC 5.3.99.-, 5.3.99.11
   (2R,3R,4S,5S,6R)-2,3,4,5,6-pentahydroxycyclohexanone <=> 2-Inosose  (cytosol)
   Genes: hse:Hsero_3765

5. 2,4,6/3,5-Pentahydroxycyclohexanone hydro-lyase (rxn02007_c), EC 4.2.1.44
   2-Inosose => DKDI + H2O  (cytosol)
   Genes: hse:Hsero_2429

6. 1D-myo-Inositol 1-phosphate phosphohydrolase (rxn30897_c), EC 3.1.3.25
   Inositol 1-phosphate + H2O => Phosphate + L-Inositol  (cytosol)
   Genes: hse:Hsero_1723

7. 1D-myo-Inositol 4-phosphate phosphohydrolase (rxn28169_c), EC 3.1.3.25
   Inositol 4-phosphate + H2O => Phosphate + L-Inositol  (cytosol)
   Genes: hse:Hsero_1723

8. 3D-(3,5/4)-Trihydroxycyclohexane-1,2-Dione Acylhydrolase (Decyclizing) (rxn12147_c), EC 3.7.1.-, 3.7.1.22
   H+ + 5-Deoxy glucuronic acid => DKDI + H2O  (cytosol)
   Genes: hse:Hsero_2428